Folate Metabolism in Prevotella multiformis DSM 16608
Subsystem of EMBL GEMs Prevotella multiformis DSM 16608, a genome-scale metabolic model of Prevotella multiformis DSM 16608. It holds 12 reactions and 8 genes.
The model file names no subsystems; reactions are grouped by the subsystem or pathway that their identifiers have in BiGG, VMH, KEGG or MetaCyc, so a group may be only a fragment of its pathway.

- 7,8-Dihydrofolate + NADP+ <=> NADPH + Folate in the cytosol. Dihydrofolate reductase, encoded by WP_007366548.1.
- 2 H+ + 5forthf c => 5,10-Methenyltetrahydrofolate + Ammonium in the cytosol. Formimidoyltransferase cyclodeaminase reversible (EC 4.3.1.4), no gene assigned.
- H2O + 5,10-Methenyltetrahydrofolate <=> 10-Formyltetrahydrofolate + H+ in the cytosol. Methenyltetrahydrofolate cyclohydrolase (EC 3.5.4.9), encoded by WP_007367493.1 or folD.
- 5,10-Methylenetetrahydrofolate + NADP+ <=> 5,10-Methenyltetrahydrofolate + NADPH in the cytosol. Methylenetetrahydrofolate dehydrogenase (NADP) (EC 1.5.1.5), encoded by folD.
- H2O + 5,10-Methenyltetrahydrofolate => 5-Formyltetrahydrofolate + H+ in the cytosol. Tetrahydrofolate aminomethyltransferase (EC 2.1.2.10), encoded by glyA.
- 5-Formyltetrahydrofolate + ATP => ADP + 5,10-Methenyltetrahydrofolate + Phosphate in the cytosol. 5 formethyltetrahydrofolate cyclo ligase (EC 6.3.3.2), encoded by J4864_RS01265.
- 5-Formyltetrahydrofolate + L-Glutamate + H+ => 5,6,7,8-Tetrahydrofolate + N-Formyl-L-glutamate in the cytosol. 5-Formyltetrahydrofolate (EC 2.1.2.5), encoded by WP_007367539.1.
- ATP + Formate + 5,6,7,8-Tetrahydrofolate => 10-Formyltetrahydrofolate + ADP + Phosphate in the cytosol. Formate-tetrahydrofolate ligase (EC 6.3.4.3), encoded by WP_007367493.1 or folD.
- L-Glutamate + 5forthf c <=> H+ + 5,6,7,8-Tetrahydrofolate + N-Formimidoyl-L-glutamate in the cytosol. Formimidoyltransferase cyclodeaminase (EC 4.3.1.4), encoded by WP_007367539.1.
- Glycolaldehyde + H2O + NAD+ => Glycolate + 2 H+ + NADH in the cytosol. Glycolaldehyde dehydrogenase (EC 1.2.1.21), no gene assigned.
- ATP + 2 Amino 4 hydroxy 6 hydroxymethyl 7 8 dihydropteridine => AMP + H+ + 2 Amino 4 hydroxy 6 hydroxymethyl 7 8 dihydropteridine diphosphate in the cytosol. 2-amino-4-hydroxy-6-hydroxymethyldihydropteridine diphosphokinase, encoded by WP_007368723.1.
- 4-Aminobenzoate + 2 Amino 4 hydroxy 6 hydroxymethyl 7 8 dihydropteridine diphosphate => Dihydropteroate + Diphosphate in the cytosol. Dihydropteroate synthase (EC 2.5.1.15), encoded by WP_040554646.1.